One subsystem of SRR9220178.asm1 (Gibbons-Lab/2021_microbiome_course_data), a genome-scale metabolic model of an organism or community that the file does not name: 4 reactions and 4 genes.
The model file names no subsystems; reactions are grouped by the subsystem or pathway that their identifiers have in BiGG, VMH, KEGG or MetaCyc, so a group may be only a fragment of its pathway.

reaction | equation | compartment | EC | gene rule | PMID
Glyoxalate carboligase | 2 Glyoxylate + H+ → 2-Hydroxy-3-oxopropanoate + CO2 | cytosol | 4.1.1.47 | k141_39_25 | -
Glycerate kinase | ATP + (R)-Glycerate → 3-Phospho-D-glycerate + ADP + H+ | cytosol | 2.7.1.31 | k141_22_289 | -
Glycolate dehydrogenase (NAD) | Glyoxylate + H+ + NADH → Glycolate + NAD+ | cytosol | 1.1.1.26, 1.1.1.29, 1.1.1.79 | k141_19_13 or k141_62_7 | -
Glycolate dehydrogenase (NADP) | Glyoxylate + H+ + NADPH → Glycolate + NADP+ | cytosol | 1.1.1.79 | k141_19_13 or k141_62_7 | -

Subsystem: Glyoxylate Metabolism